8209 (SBRG/Pseudomonas_putida_GEMs): Fatty acid biosynthesis
Organism: an organism or community that the file does not name
9 reactions and 7 genes.
The model file names no subsystems; reactions are grouped by the subsystem or pathway that their identifiers have in BiGG, VMH, KEGG or MetaCyc, so a group may be only a fragment of its pathway.

1. PE160 desaturase pe C160 pe C161d9, EC 1.14.19.1
   2 H+ + 2 NADPH + 2 O2 + Phosphatidylethanolamine (dihexadecanoyl, n-C16:0) → 4 H2O + 2 NADP+ + Phosphatidylethanolamine (dihexadec-9enoyl, n-C16:1)  (cytosol)
   Genes: PP_0217

2. PG160 desaturase pg C160 pg C161d9, EC 1.14.19.1
   2 H+ + 2 NADPH + 2 O2 + Phosphatidylglycerol (dihexadecanoyl, n-C16:0) → 4 H2O + 2 NADP+ + Phosphatidylglycerol (dihexadec-9-enoyl, n-C16:1)  (cytosol)
   Genes: PP_0217

3. Esterified fatty acid cistrans isomerase pe161
   Phosphatidylethanolamine (dihexadec-9enoyl, n-C16:1) ⇌ Phosphatidylethanolamine dihexadec 9E enoyl n C161 trans  (compartment p)
   Genes: PP_2376

4. Esterified fatty acid cistrans isomerase pe181
   Phosphatidylethanolamine (dioctadec-11-enoyl, n-C18:1) ⇌ Phosphatidylethanolamine dioctadec 11E enoyl n C181 trans  (compartment p)
   Genes: PP_2376

5. Esterified fatty acid cistrans isomerase pg161
   Phosphatidylglycerol (dihexadec-9-enoyl, n-C16:1) ⇌ Phosphatidylglycerol dihexadec 9E enoyl n C161 trans  (compartment p)
   Genes: PP_2376

6. Esterified fatty acid cistrans isomerase pg181
   Phosphatidylglycerol (dioctadec-11-enoyl, n-C18:1) ⇌ Phosphatidylglycerol dioctadec 11E enoyl n C181 trans  (compartment p)
   Genes: PP_2376

7. Esterified fatty acid cistrans isomerase clpn161
   Cardiolipin (tetrahexadec-9-enoyl, n-C16:1) ⇌ Cardiolipin tetrahexadec 9E enoyl n C161 trans  (compartment p)
   Genes: PP_2376

8. Esterified fatty acid cistrans isomerase clpn181
   Cardiolipin (tetraoctadec-11-enoyl, n-C18:1) ⇌ Cardiolipin tetraoctadec 11E enoyl n C181 trans  (compartment p)
   Genes: PP_2376

9. Fatty acid  CoA ligase  decanoate   peroxisomal, EC 6.2.1.3
   ATP + CoA + Decanoate (n-C10:0) → AMP + Decanoyl-CoA (n-C10:0CoA) + Diphosphate  (cytosol)
   Genes: PP_0763 or PP_3553 or PP_4243 or PP_4549 or PP_4550
   MetaNetX MNXR99141

Genes: PP_0217, PP_2376, PP_0763, PP_3553, PP_4243, PP_4549, PP_4550